Streptomycin biosynthesis in Wigglesworthia glossinidia brevipalpis
Subsystem of Path2Models BMID000000140879, a genome-scale metabolic model of Wigglesworthia glossinidia brevipalpis. It holds 2 reactions and 2 genes.
The model assigns no subsystems; reactions are grouped by the KEGG pathway of their KEGG reaction, so a group may be only a fragment of its pathway. Arrows are two-way because the pipeline did not curate directions.

reaction | equation | compartment | EC | gene rule | PMID
MNXR3546_i: 1D-myo-Inositol 3-phosphate phosphohydrolase | H2O + 1D-myo-inositol 3-phosphate(2-) <-> myo-inositol + phosphate | intracellular | 3.1.3.25 | WGLp285 | -
MNXR53829_i: alpha-D-Glucose 1-phosphate 1,6-phosphomutase | beta-D-glucose 6-phosphate(2-) <-> alpha-D-glucose 1-phosphate(2-) | intracellular | 5.4.2.2, 5.4.2.5 | WGLp425 | -